A KEGG organism pathway
Organism: Salmonella enterica subsp. enterica serovar Agona 24249 (Prokaryotes > Bacteria > Enterobacteria > Salmonella) (part 1 of 9)
Projected from a reference pathway through KEGG orthologs, so not all of it need apply to this organism.

Reaction sequence 1:
(1) Acetyl-[acyl-carrier protein] + Malonyl-[acyl-carrier protein] <=> Acetoacetyl-[acp]. Acetyl-[acyl-carrier protein] + Malonyl-[acyl-carrier protein] <=> Acetoacetyl-[acp] + CO2 + Acyl-carrier protein (R04355, EC 2.3.1.179, 2.3.1.41). Catalysed by 3-oxoacyl-[acyl-carrier-protein] synthase I: Q786_11740; 3-oxoacyl-[acyl-carrier-protein] synthase II: Q786_09275.
(2) Acetoacetyl-[acp] <=> (3R)-3-Hydroxybutanoyl-[acyl-carrier protein]. (3R)-3-Hydroxybutanoyl-[acyl-carrier protein] + NADP+ <=> Acetoacetyl-[acp] + NADPH + H+ (R04533, EC 1.1.1.100). Catalysed by 3-oxoacyl-[acyl-carrier protein] reductase: fabG (Q786_09285).
(3) (3R)-3-Hydroxybutanoyl-[acyl-carrier protein] <=> But-2-enoyl-[acyl-carrier protein]. (3R)-3-Hydroxybutanoyl-[acyl-carrier protein] <=> But-2-enoyl-[acyl-carrier protein] + H2O (R04428, EC 4.2.1.59). Catalysed by 3-hydroxyacyl-[acyl-carrier-protein] dehydratase: Q786_01195.
(4) But-2-enoyl-[acyl-carrier protein] <=> Butyryl-[acp]. Butyryl-[acp] + NAD+ <=> But-2-enoyl-[acyl-carrier protein] + NADH + H+ (R04429, EC 1.3.1.9). Catalysed by enoyl-[acyl-carrier protein] reductase I: Q786_06700. Alternatively: Butyryl-[acp] + NADP+ <=> But-2-enoyl-[acyl-carrier protein] + NADPH + H+ (R04430, EC 1.3.1.10). Catalysed by enoyl-[acyl-carrier protein] reductase I: Q786_06700.
(5) Butyryl-[acp] + Malonyl-[acyl-carrier protein] <=> 3-Oxohexanoyl-[acp]. Butyryl-[acp] + Malonyl-[acyl-carrier protein] <=> 3-Oxohexanoyl-[acp] + CO2 + Acyl-carrier protein (R04952, EC 2.3.1.179, 2.3.1.41). Catalysed by 3-oxoacyl-[acyl-carrier-protein] synthase I: Q786_11740; 3-oxoacyl-[acyl-carrier-protein] synthase II: Q786_09275.
(6) 3-Oxohexanoyl-[acp] <=> (3R)-3-Hydroxyhexanoyl-[acyl-carrier protein]. (3R)-3-Hydroxyhexanoyl-[acyl-carrier protein] + NADP+ <=> 3-Oxohexanoyl-[acp] + NADPH + H+ (R04953, EC 1.1.1.100). Catalysed by 3-oxoacyl-[acyl-carrier protein] reductase: fabG.
(7) (3R)-3-Hydroxyhexanoyl-[acyl-carrier protein] <=> trans-Hex-2-enoyl-[acp]. (3R)-3-Hydroxyhexanoyl-[acyl-carrier protein] <=> trans-Hex-2-enoyl-[acp] + H2O (R04954, EC 4.2.1.59). Catalysed by 3-hydroxyacyl-[acyl-carrier-protein] dehydratase: Q786_01195.
(8) trans-Hex-2-enoyl-[acp] <=> Hexanoyl-[acp]. Hexanoyl-[acp] + NAD+ <=> trans-Hex-2-enoyl-[acp] + NADH + H+ (R04955, EC 1.3.1.9). Catalysed by enoyl-[acyl-carrier protein] reductase I: Q786_06700. Alternatively: Hexanoyl-[acp] + NADP+ <=> trans-Hex-2-enoyl-[acp] + NADPH + H+ (R04956, EC 1.3.1.10). Catalysed by enoyl-[acyl-carrier protein] reductase I: Q786_06700.
(9) Hexanoyl-[acp] + Malonyl-[acyl-carrier protein] <=> 3-Oxooctanoyl-[acp]. Hexanoyl-[acp] + Malonyl-[acyl-carrier protein] <=> 3-Oxooctanoyl-[acp] + CO2 + Acyl-carrier protein (R04957, EC 2.3.1.179, 2.3.1.41). Catalysed by 3-oxoacyl-[acyl-carrier-protein] synthase I: Q786_11740; 3-oxoacyl-[acyl-carrier-protein] synthase II: Q786_09275.
(10) 3-Oxooctanoyl-[acp] <=> (3R)-3-Hydroxyoctanoyl-[acyl-carrier protein]. (3R)-3-Hydroxyoctanoyl-[acyl-carrier protein] + NADP+ <=> 3-Oxooctanoyl-[acp] + NADPH + H+ (R04536, EC 1.1.1.100). Catalysed by 3-oxoacyl-[acyl-carrier protein] reductase: fabG.
(11) (3R)-3-Hydroxyoctanoyl-[acyl-carrier protein] <=> trans-Oct-2-enoyl-[acp]. (3R)-3-Hydroxyoctanoyl-[acyl-carrier protein] <=> trans-Oct-2-enoyl-[acp] + H2O (R04537, EC 4.2.1.59). Catalysed by 3-hydroxyacyl-[acyl-carrier-protein] dehydratase: Q786_01195.
(12) trans-Oct-2-enoyl-[acp] <=> Octanoyl-[acp]. Octanoyl-[acp] + NAD+ <=> trans-Oct-2-enoyl-[acp] + NADH + H+ (R04958, EC 1.3.1.9). Catalysed by enoyl-[acyl-carrier protein] reductase I: Q786_06700. Alternatively: Octanoyl-[acp] + NADP+ <=> trans-Oct-2-enoyl-[acp] + NADPH + H+ (R04959, EC 1.3.1.10). Catalysed by enoyl-[acyl-carrier protein] reductase I: Q786_06700.
(13) Octanoyl-[acp] + Malonyl-[acyl-carrier protein] <=> 3-Oxodecanoyl-[acp]. Octanoyl-[acp] + Malonyl-[acyl-carrier protein] <=> 3-Oxodecanoyl-[acp] + CO2 + Acyl-carrier protein (R04960, EC 2.3.1.179, 2.3.1.41). Catalysed by 3-oxoacyl-[acyl-carrier-protein] synthase I: Q786_11740; 3-oxoacyl-[acyl-carrier-protein] synthase II: Q786_09275.
(14) 3-Oxodecanoyl-[acp] <=> (3R)-3-Hydroxydecanoyl-[acyl-carrier protein]. (3R)-3-Hydroxydecanoyl-[acyl-carrier protein] + NADP+ <=> 3-Oxodecanoyl-[acp] + NADPH (R04534, EC 1.1.1.100). Catalysed by 3-oxoacyl-[acyl-carrier protein] reductase: fabG.
(15) (3R)-3-Hydroxydecanoyl-[acyl-carrier protein] <=> trans-Dec-2-enoyl-[acp]. (3R)-3-Hydroxydecanoyl-[acyl-carrier protein] <=> trans-Dec-2-enoyl-[acp] + H2O (R04535, EC 4.2.1.59). Catalysed by 3-hydroxyacyl-[acyl-carrier-protein] dehydratase: Q786_01195.
(16) trans-Dec-2-enoyl-[acp] <=> Decanoyl-[acp]. Decanoyl-[acp] + NAD+ <=> trans-Dec-2-enoyl-[acp] + NADH + H+ (R04961, EC 1.3.1.9). Catalysed by enoyl-[acyl-carrier protein] reductase I: Q786_06700. Alternatively: Decanoyl-[acp] + NADP+ <=> trans-Dec-2-enoyl-[acp] + NADPH + H+ (R04962, EC 1.3.1.10). Catalysed by enoyl-[acyl-carrier protein] reductase I: Q786_06700.
(17) Decanoyl-[acp] + Malonyl-[acyl-carrier protein] <=> 3-Oxododecanoyl-[acp]. Decanoyl-[acp] + Malonyl-[acyl-carrier protein] <=> 3-Oxododecanoyl-[acp] + CO2 + Acyl-carrier protein (R04963, EC 2.3.1.179, 2.3.1.41). Catalysed by 3-oxoacyl-[acyl-carrier-protein] synthase I: Q786_11740; 3-oxoacyl-[acyl-carrier-protein] synthase II: Q786_09275.
(18) 3-Oxododecanoyl-[acp] <=> (3R)-3-Hydroxydodecanoyl-[acyl-carrier protein]. (3R)-3-Hydroxydodecanoyl-[acyl-carrier protein] + NADP+ <=> 3-Oxododecanoyl-[acp] + NADPH + H+ (R04964, EC 1.1.1.100). Catalysed by 3-oxoacyl-[acyl-carrier protein] reductase: fabG.
(19) (3R)-3-Hydroxydodecanoyl-[acyl-carrier protein] <=> trans-Dodec-2-enoyl-[acp]. (3R)-3-Hydroxydodecanoyl-[acyl-carrier protein] <=> trans-Dodec-2-enoyl-[acp] + H2O (R04965, EC 4.2.1.59). Catalysed by 3-hydroxyacyl-[acyl-carrier-protein] dehydratase: Q786_01195.
(20) trans-Dodec-2-enoyl-[acp] <=> Dodecanoyl-[acyl-carrier protein]. Dodecanoyl-[acyl-carrier protein] + NAD+ <=> trans-Dodec-2-enoyl-[acp] + NADH + H+ (R04724, EC 1.3.1.9). Catalysed by enoyl-[acyl-carrier protein] reductase I: Q786_06700. Alternatively: Dodecanoyl-[acyl-carrier protein] + NADP+ <=> trans-Dodec-2-enoyl-[acp] + NADPH + H+ (R04725, EC 1.3.1.10). Catalysed by enoyl-[acyl-carrier protein] reductase I: Q786_06700.
(21) Dodecanoyl-[acyl-carrier protein] + Malonyl-[acyl-carrier protein] <=> 3-Oxotetradecanoyl-[acp]. Dodecanoyl-[acyl-carrier protein] + Malonyl-[acyl-carrier protein] <=> 3-Oxotetradecanoyl-[acp] + CO2 + Acyl-carrier protein (R04726, EC 2.3.1.179, 2.3.1.41). Catalysed by 3-oxoacyl-[acyl-carrier-protein] synthase I: Q786_11740; 3-oxoacyl-[acyl-carrier-protein] synthase II: Q786_09275.
(22) 3-Oxotetradecanoyl-[acp] <=> (3R)-3-Hydroxytetradecanoyl-[acyl-carrier protein]. (3R)-3-Hydroxytetradecanoyl-[acyl-carrier protein] + NADP+ <=> 3-Oxotetradecanoyl-[acp] + NADPH + H+ (R04566, EC 1.1.1.100). Catalysed by 3-oxoacyl-[acyl-carrier protein] reductase: fabG.
(23) (3R)-3-Hydroxytetradecanoyl-[acyl-carrier protein] <=> trans-Tetradec-2-enoyl-[acp]. (3R)-3-Hydroxytetradecanoyl-[acyl-carrier protein] <=> trans-Tetradec-2-enoyl-[acp] + H2O (R04568, EC 4.2.1.59). Catalysed by 3-hydroxyacyl-[acyl-carrier-protein] dehydratase: Q786_01195.
(24) trans-Tetradec-2-enoyl-[acp] <=> Tetradecanoyl-[acp]. Tetradecanoyl-[acp] + NAD+ <=> trans-Tetradec-2-enoyl-[acp] + NADH + H+ (R04966, EC 1.3.1.9). Catalysed by enoyl-[acyl-carrier protein] reductase I: Q786_06700. Alternatively: Tetradecanoyl-[acp] + NADP+ <=> trans-Tetradec-2-enoyl-[acp] + NADPH + H+ (R04967, EC 1.3.1.10). Catalysed by enoyl-[acyl-carrier protein] reductase I: Q786_06700.
(25) Tetradecanoyl-[acp] + Malonyl-[acyl-carrier protein] <=> 3-Oxohexadecanoyl-[acp]. Tetradecanoyl-[acp] + Malonyl-[acyl-carrier protein] <=> 3-Oxohexadecanoyl-[acp] + CO2 + Acyl-carrier protein (R04968, EC 2.3.1.179, 2.3.1.41). Catalysed by 3-oxoacyl-[acyl-carrier-protein] synthase I: Q786_11740; 3-oxoacyl-[acyl-carrier-protein] synthase II: Q786_09275.
(26) 3-Oxohexadecanoyl-[acp] <=> (3R)-3-Hydroxypalmitoyl-[acyl-carrier protein]. (3R)-3-Hydroxypalmitoyl-[acyl-carrier protein] + NADP+ <=> 3-Oxohexadecanoyl-[acp] + NADPH + H+ (R04543, EC 1.1.1.100). Catalysed by 3-oxoacyl-[acyl-carrier protein] reductase: fabG.
(27) (3R)-3-Hydroxypalmitoyl-[acyl-carrier protein] <=> trans-Hexadec-2-enoyl-[acp]. (3R)-3-Hydroxypalmitoyl-[acyl-carrier protein] <=> trans-Hexadec-2-enoyl-[acp] + H2O (R04544, EC 4.2.1.59). Catalysed by 3-hydroxyacyl-[acyl-carrier-protein] dehydratase: Q786_01195.
(28) trans-Hexadec-2-enoyl-[acp] <=> Hexadecanoyl-[acp]. Hexadecanoyl-[acp] + NAD+ <=> trans-Hexadec-2-enoyl-[acp] + NADH + H+ (R04969, EC 1.3.1.9). Catalysed by enoyl-[acyl-carrier protein] reductase I: Q786_06700. Alternatively: Hexadecanoyl-[acp] + NADP+ <=> trans-Hexadec-2-enoyl-[acp] + NADPH + H+ (R04970, EC 1.3.1.10). Catalysed by enoyl-[acyl-carrier protein] reductase I: Q786_06700.

Reaction sequence 2 (genes listed for only part of it):
(1) Palmitoyl-CoA <=> trans-Hexadec-2-enoyl-CoA. Palmitoyl-CoA + FAD <=> trans-Hexadec-2-enoyl-CoA + FADH2 (R01279, EC 1.3.99.-). Catalysed by acyl-CoA dehydrogenase: fadE (Q786_01530).
(2) trans-Hexadec-2-enoyl-CoA <=> (S)-3-Hydroxyhexadecanoyl-CoA. (S)-3-Hydroxyhexadecanoyl-CoA <=> trans-Hexadec-2-enoyl-CoA + H2O (R04738, EC 4.2.1.17). Catalysed by 3-hydroxyacyl-CoA dehydrogenase / enoyl-CoA hydratase / 3-hydroxybutyryl-CoA epimerase: Q786_11790; 3-hydroxyacyl-CoA dehydrogenase / enoyl-CoA hydratase / 3-hydroxybutyryl-CoA epimerase / enoyl-CoA isomerase: Q786_19525.
(3) (S)-3-Hydroxyhexadecanoyl-CoA <=> 3-Oxopalmitoyl-CoA. (S)-3-Hydroxyhexadecanoyl-CoA + NAD+ <=> 3-Oxopalmitoyl-CoA + NADH + H+ (R04737, EC 1.1.1.35). Catalysed by 3-hydroxyacyl-CoA dehydrogenase / enoyl-CoA hydratase / 3-hydroxybutyryl-CoA epimerase: Q786_11790; 3-hydroxyacyl-CoA dehydrogenase / enoyl-CoA hydratase / 3-hydroxybutyryl-CoA epimerase / enoyl-CoA isomerase: Q786_19525.
(4) 3-Oxopalmitoyl-CoA <=> Tetradecanoyl-CoA + Acetyl-CoA. Tetradecanoyl-CoA + Acetyl-CoA <=> CoA + 3-Oxopalmitoyl-CoA (R03991, EC 2.3.1.16). Catalysed by acetyl-CoA acyltransferase: fadI (Q786_11795), fadA (Q786_19520).
(5) Tetradecanoyl-CoA <=> trans-Tetradec-2-enoyl-CoA. Tetradecanoyl-CoA + FAD <=> trans-Tetradec-2-enoyl-CoA + FADH2 (R03990, EC 1.3.99.-). Catalysed by acyl-CoA dehydrogenase: fadE.
(6) trans-Tetradec-2-enoyl-CoA <=> (S)-3-Hydroxytetradecanoyl-CoA. (S)-3-Hydroxytetradecanoyl-CoA <=> trans-Tetradec-2-enoyl-CoA + H2O (R04740, EC 4.2.1.17). Catalysed by 3-hydroxyacyl-CoA dehydrogenase / enoyl-CoA hydratase / 3-hydroxybutyryl-CoA epimerase: Q786_11790; 3-hydroxyacyl-CoA dehydrogenase / enoyl-CoA hydratase / 3-hydroxybutyryl-CoA epimerase / enoyl-CoA isomerase: Q786_19525.
(7) (S)-3-Hydroxytetradecanoyl-CoA <=> 3-Oxotetradecanoyl-CoA. (S)-3-Hydroxytetradecanoyl-CoA + NAD+ <=> 3-Oxotetradecanoyl-CoA + NADH (R04739, EC 1.1.1.35). Catalysed by 3-hydroxyacyl-CoA dehydrogenase / enoyl-CoA hydratase / 3-hydroxybutyryl-CoA epimerase: Q786_11790; 3-hydroxyacyl-CoA dehydrogenase / enoyl-CoA hydratase / 3-hydroxybutyryl-CoA epimerase / enoyl-CoA isomerase: Q786_19525.
(8) 3-Oxotetradecanoyl-CoA <=> Lauroyl-CoA + Acetyl-CoA. Lauroyl-CoA + Acetyl-CoA <=> CoA + 3-Oxotetradecanoyl-CoA (R03858, EC 2.3.1.16). Catalysed by acetyl-CoA acyltransferase: fadI, fadA.
(9) Lauroyl-CoA <=> 2-trans-Dodecenoyl-CoA. Lauroyl-CoA + FAD <=> 2-trans-Dodecenoyl-CoA + FADH2 (R03857, EC 1.3.99.-). Catalysed by acyl-CoA dehydrogenase: fadE.
(10) 2-trans-Dodecenoyl-CoA <=> (S)-3-Hydroxydodecanoyl-CoA. (S)-3-Hydroxydodecanoyl-CoA <=> 2-trans-Dodecenoyl-CoA + H2O (R04170, EC 4.2.1.17). Catalysed by 3-hydroxyacyl-CoA dehydrogenase / enoyl-CoA hydratase / 3-hydroxybutyryl-CoA epimerase: Q786_11790; 3-hydroxyacyl-CoA dehydrogenase / enoyl-CoA hydratase / 3-hydroxybutyryl-CoA epimerase / enoyl-CoA isomerase: Q786_19525.
(11) (S)-3-Hydroxydodecanoyl-CoA <=> 3-Oxododecanoyl-CoA. (S)-3-Hydroxydodecanoyl-CoA + NAD+ <=> 3-Oxododecanoyl-CoA + NADH + H+ (R04741, EC 1.1.1.35). Catalysed by 3-hydroxyacyl-CoA dehydrogenase / enoyl-CoA hydratase / 3-hydroxybutyryl-CoA epimerase: Q786_11790; 3-hydroxyacyl-CoA dehydrogenase / enoyl-CoA hydratase / 3-hydroxybutyryl-CoA epimerase / enoyl-CoA isomerase: Q786_19525.
(12) 3-Oxododecanoyl-CoA <=> Decanoyl-CoA + Acetyl-CoA. Decanoyl-CoA + Acetyl-CoA <=> CoA + 3-Oxododecanoyl-CoA (R04742, EC 2.3.1.16). Catalysed by acetyl-CoA acyltransferase: fadI, fadA.
(13) Decanoyl-CoA <=> trans-Dec-2-enoyl-CoA. Decanoyl-CoA + FAD <=> trans-Dec-2-enoyl-CoA + FADH2 (R04754, EC 1.3.99.-). Catalysed by acyl-CoA dehydrogenase: fadE.
(14) trans-Dec-2-enoyl-CoA <=> (S)-Hydroxydecanoyl-CoA. (S)-Hydroxydecanoyl-CoA <=> trans-Dec-2-enoyl-CoA + H2O (R04744, EC 4.2.1.17). Catalysed by 3-hydroxyacyl-CoA dehydrogenase / enoyl-CoA hydratase / 3-hydroxybutyryl-CoA epimerase: Q786_11790; 3-hydroxyacyl-CoA dehydrogenase / enoyl-CoA hydratase / 3-hydroxybutyryl-CoA epimerase / enoyl-CoA isomerase: Q786_19525.
(15) (S)-Hydroxydecanoyl-CoA <=> 3-Oxodecanoyl-CoA. Reaction R04743. No gene is listed for this step.
(16) 3-Oxodecanoyl-CoA <=> Octanoyl-CoA + Acetyl-CoA. Octanoyl-CoA + Acetyl-CoA <=> CoA + 3-Oxodecanoyl-CoA (R03778, EC 2.3.1.16). Catalysed by acetyl-CoA acyltransferase: fadI, fadA.
(17) Octanoyl-CoA <=> trans-Oct-2-enoyl-CoA. Octanoyl-CoA + FAD <=> trans-Oct-2-enoyl-CoA + FADH2 (R03777, EC 1.3.99.-). Catalysed by acyl-CoA dehydrogenase: fadE.
(18) trans-Oct-2-enoyl-CoA <=> (S)-3-Hydroxyoctanoyl-CoA. (S)-3-Hydroxyoctanoyl-CoA <=> trans-Oct-2-enoyl-CoA + H2O (R04746, EC 4.2.1.17). Catalysed by 3-hydroxyacyl-CoA dehydrogenase / enoyl-CoA hydratase / 3-hydroxybutyryl-CoA epimerase: Q786_11790; 3-hydroxyacyl-CoA dehydrogenase / enoyl-CoA hydratase / 3-hydroxybutyryl-CoA epimerase / enoyl-CoA isomerase: Q786_19525.
(19) (S)-3-Hydroxyoctanoyl-CoA <=> 3-Oxooctanoyl-CoA. (S)-3-Hydroxyoctanoyl-CoA + NAD+ <=> 3-Oxooctanoyl-CoA + NADH + H+ (R04745, EC 1.1.1.35). Catalysed by 3-hydroxyacyl-CoA dehydrogenase / enoyl-CoA hydratase / 3-hydroxybutyryl-CoA epimerase: Q786_11790; 3-hydroxyacyl-CoA dehydrogenase / enoyl-CoA hydratase / 3-hydroxybutyryl-CoA epimerase / enoyl-CoA isomerase: Q786_19525.
(20) 3-Oxooctanoyl-CoA <=> Hexanoyl-CoA + Acetyl-CoA. Hexanoyl-CoA + Acetyl-CoA <=> CoA + 3-Oxooctanoyl-CoA (R04747, EC 2.3.1.16). Catalysed by acetyl-CoA acyltransferase: fadI, fadA.
(21) Hexanoyl-CoA <=> trans-Hex-2-enoyl-CoA. Hexanoyl-CoA + FAD <=> trans-Hex-2-enoyl-CoA + FADH2 (R04751, EC 1.3.99.-). Catalysed by acyl-CoA dehydrogenase: fadE.
(22) trans-Hex-2-enoyl-CoA <=> (S)-Hydroxyhexanoyl-CoA. (S)-Hydroxyhexanoyl-CoA <=> trans-Hex-2-enoyl-CoA + H2O (R04749, EC 4.2.1.17). Catalysed by 3-hydroxyacyl-CoA dehydrogenase / enoyl-CoA hydratase / 3-hydroxybutyryl-CoA epimerase: Q786_11790; 3-hydroxyacyl-CoA dehydrogenase / enoyl-CoA hydratase / 3-hydroxybutyryl-CoA epimerase / enoyl-CoA isomerase: Q786_19525.
(23) (S)-Hydroxyhexanoyl-CoA <=> 3-Oxohexanoyl-CoA. (S)-Hydroxyhexanoyl-CoA + NAD+ <=> 3-Oxohexanoyl-CoA + NADH + H+ (R04748, EC 1.1.1.35). Catalysed by 3-hydroxyacyl-CoA dehydrogenase / enoyl-CoA hydratase / 3-hydroxybutyryl-CoA epimerase: Q786_11790; 3-hydroxyacyl-CoA dehydrogenase / enoyl-CoA hydratase / 3-hydroxybutyryl-CoA epimerase / enoyl-CoA isomerase: Q786_19525.
(24) 3-Oxohexanoyl-CoA <=> Butanoyl-CoA + Acetyl-CoA. Acetyl-CoA + Butanoyl-CoA <=> CoA + 3-Oxohexanoyl-CoA (R01177, EC 2.3.1.16, 2.3.1.9). Catalysed by acetyl-CoA C-acetyltransferase: Q786_14605; acetyl-CoA acyltransferase: fadI, fadA.
(25) Butanoyl-CoA <=> Crotonoyl-CoA. Butanoyl-CoA + FAD <=> FADH2 + Crotonoyl-CoA (R01175, EC 1.3.99.-). Catalysed by acyl-CoA dehydrogenase: fadE.
(26) Crotonoyl-CoA <=> (S)-3-Hydroxybutanoyl-CoA. (S)-3-Hydroxybutanoyl-CoA <=> Crotonoyl-CoA + H2O (R03026, EC 4.2.1.17). Catalysed by 3-hydroxyacyl-CoA dehydrogenase / enoyl-CoA hydratase / 3-hydroxybutyryl-CoA epimerase: Q786_11790; 3-hydroxyacyl-CoA dehydrogenase / enoyl-CoA hydratase / 3-hydroxybutyryl-CoA epimerase / enoyl-CoA isomerase: Q786_19525.
(27) (S)-3-Hydroxybutanoyl-CoA <=> Acetoacetyl-CoA. (S)-3-Hydroxybutanoyl-CoA + NAD+ <=> Acetoacetyl-CoA + NADH + H+ (R01975, EC 1.1.1.35). Catalysed by 3-hydroxyacyl-CoA dehydrogenase / enoyl-CoA hydratase / 3-hydroxybutyryl-CoA epimerase: Q786_11790; 3-hydroxyacyl-CoA dehydrogenase / enoyl-CoA hydratase / 3-hydroxybutyryl-CoA epimerase / enoyl-CoA isomerase: Q786_19525.
(28) Acetoacetyl-CoA <=> Acetyl-CoA. 2 Acetyl-CoA <=> CoA + Acetoacetyl-CoA (R00238, EC 2.3.1.16, 2.3.1.9). Catalysed by acetyl-CoA C-acetyltransferase: Q786_14605; acetyl-CoA acyltransferase: fadI, fadA.

Reaction sequence 3:
(1) 5-Phospho-alpha-D-ribose 1-diphosphate + L-Glutamine <=> 5-Phosphoribosylamine. 5-Phosphoribosylamine + Diphosphate + L-Glutamate <=> L-Glutamine + 5-Phospho-alpha-D-ribose 1-diphosphate + H2O (R01072, EC 2.4.2.14). Catalysed by amidophosphoribosyltransferase: Q786_11660.
(2) 5-Phosphoribosylamine <=> 5'-Phosphoribosylglycinamide. ATP + 5-Phosphoribosylamine + Glycine <=> ADP + Orthophosphate + 5'-Phosphoribosylglycinamide (R04144, EC 6.3.4.13). Catalysed by phosphoribosylamine---glycine ligase: Q786_20450.
(3) 5'-Phosphoribosylglycinamide <=> 5'-Phosphoribosyl-N-formylglycinamide. 10-Formyltetrahydrofolate + 5'-Phosphoribosylglycinamide <=> Tetrahydrofolate + 5'-Phosphoribosyl-N-formylglycinamide (R04325, EC 2.1.2.2). Catalysed by phosphoribosylglycinamide formyltransferase 1: purN (Q786_12370). Alternatively: Formate + ATP + 5'-Phosphoribosylglycinamide <=> ADP + Orthophosphate + 5'-Phosphoribosyl-N-formylglycinamide (R06974, EC 6.3.1.21). Catalysed by phosphoribosylglycinamide formyltransferase 2: Q786_05790.
(4) 5'-Phosphoribosyl-N-formylglycinamide <=> 2-(Formamido)-N1-(5'-phosphoribosyl)acetamidine. ATP + 5'-Phosphoribosyl-N-formylglycinamide + L-Glutamine + H2O <=> ADP + Orthophosphate + 2-(Formamido)-N1-(5'-phosphoribosyl)acetamidine + L-Glutamate (R04463, EC 6.3.5.3). Catalysed by phosphoribosylformylglycinamidine synthase: Q786_12700.
(5) 2-(Formamido)-N1-(5'-phosphoribosyl)acetamidine <=> Aminoimidazole ribotide. ATP + 2-(Formamido)-N1-(5'-phosphoribosyl)acetamidine <=> ADP + Orthophosphate + Aminoimidazole ribotide (R04208, EC 6.3.3.1). Catalysed by phosphoribosylformylglycinamidine cyclo-ligase: Q786_12365.
(6) Aminoimidazole ribotide <=> 5-Carboxyamino-1-(5-phospho-D-ribosyl)imidazole. ATP + Aminoimidazole ribotide + HCO3- <=> ADP + Orthophosphate + 5-Carboxyamino-1-(5-phospho-D-ribosyl)imidazole (R07404, EC 6.3.4.18). Catalysed by 5-(carboxyamino)imidazole ribonucleotide synthase: Q786_02630.
(7) 5-Carboxyamino-1-(5-phospho-D-ribosyl)imidazole <=> 1-(5-Phospho-D-ribosyl)-5-amino-4-imidazolecarboxylate (R07405, EC 5.4.99.18). Catalysed by 5-(carboxyamino)imidazole ribonucleotide mutase: purE (Q786_02635).
(8) 1-(5-Phospho-D-ribosyl)-5-amino-4-imidazolecarboxylate <=> 1-(5'-Phosphoribosyl)-5-amino-4-(N-succinocarboxamide)-imidazole. ATP + 1-(5-Phospho-D-ribosyl)-5-amino-4-imidazolecarboxylate + L-Aspartate <=> ADP + Orthophosphate + 1-(5'-Phosphoribosyl)-5-amino-4-(N-succinocarboxamide)-imidazole (R04591, EC 6.3.2.6). Catalysed by phosphoribosylaminoimidazole-succinocarboxamide synthase: Q786_12295.
(9) 1-(5'-Phosphoribosyl)-5-amino-4-(N-succinocarboxamide)-imidazole <=> 1-(5'-Phosphoribosyl)-5-amino-4-imidazolecarboxamide. 1-(5'-Phosphoribosyl)-5-amino-4-(N-succinocarboxamide)-imidazole <=> Fumarate + 1-(5'-Phosphoribosyl)-5-amino-4-imidazolecarboxamide (R04559, EC 4.3.2.2). Catalysed by adenylosuccinate lyase: Q786_09100.
(10) 1-(5'-Phosphoribosyl)-5-amino-4-imidazolecarboxamide <=> 1-(5'-Phosphoribosyl)-5-formamido-4-imidazolecarboxamide. 10-Formyltetrahydrofolate + 1-(5'-Phosphoribosyl)-5-amino-4-imidazolecarboxamide <=> Tetrahydrofolate + 1-(5'-Phosphoribosyl)-5-formamido-4-imidazolecarboxamide (R04560, EC 2.1.2.3). Catalysed by phosphoribosylaminoimidazolecarboxamide formyltransferase / IMP cyclohydrolase: purH (Q786_20455).
(11) 1-(5'-Phosphoribosyl)-5-formamido-4-imidazolecarboxamide <=> IMP. IMP + H2O <=> 1-(5'-Phosphoribosyl)-5-formamido-4-imidazolecarboxamide (R01127, EC 3.5.4.10). Catalysed by phosphoribosylaminoimidazolecarboxamide formyltransferase / IMP cyclohydrolase: purH.

Reaction sequence 4:
(1) beta-D-Glucose 6-phosphate <=> D-Glucono-1,5-lactone 6-phosphate. beta-D-Glucose 6-phosphate + NADP+ <=> D-Glucono-1,5-lactone 6-phosphate + NADPH + H+ (R02736, EC 1.1.1.363, 1.1.1.49). Catalysed by glucose-6-phosphate 1-dehydrogenase: Q786_05770. Alternatively: beta-D-Glucose 6-phosphate + NAD+ <=> D-Glucono-1,5-lactone 6-phosphate + NADH + H+ (R10907, EC 1.1.1.363). Catalysed by glucose-6-phosphate 1-dehydrogenase: Q786_05770.
(2) D-Glucono-1,5-lactone 6-phosphate <=> 6-Phospho-D-gluconate. D-Glucono-1,5-lactone 6-phosphate + H2O <=> 6-Phospho-D-gluconate (R02035, EC 3.1.1.31). Catalysed by 6-phosphogluconolactonase: Q786_03810.
(3) 6-Phospho-D-gluconate <=> D-Ribulose 5-phosphate. 6-Phospho-D-gluconate + NADP+ <=> D-Ribulose 5-phosphate + CO2 + NADPH + H+ (R01528, EC 1.1.1.44). Catalysed by 6-phosphogluconate dehydrogenase: Q786_10275. Alternatively: 6-Phospho-D-gluconate + NAD+ <=> D-Ribulose 5-phosphate + CO2 + NADH + H+ (R10221, EC 1.1.1.343). Catalysed by 6-phosphogluconate dehydrogenase: Q786_10275.
(4) D-Ribulose 5-phosphate <=> D-Xylulose 5-phosphate (R01529, EC 5.1.3.1). Catalysed by ribulose-phosphate 3-epimerase: Q786_16995, Q786_20030.
(5) From the product of step 3: D-Ribulose 5-phosphate <=> D-Ribose 5-phosphate. D-Ribose 5-phosphate <=> D-Ribulose 5-phosphate (R01056, EC 5.3.1.6). Catalysed by ribose 5-phosphate isomerase A: Q786_14835.
(6) D-Ribose 5-phosphate + D-Xylulose 5-phosphate <=> Sedoheptulose 7-phosphate + D-Glyceraldehyde 3-phosphate. Sedoheptulose 7-phosphate + D-Glyceraldehyde 3-phosphate <=> D-Ribose 5-phosphate + D-Xylulose 5-phosphate (R01641, EC 2.2.1.1). Catalysed by transketolase: Q786_11545, Q786_11550, Q786_12225, Q786_14900.
(7) Sedoheptulose 7-phosphate + D-Glyceraldehyde 3-phosphate <=> D-Erythrose 4-phosphate + D-Fructose 6-phosphate (R08575, EC 2.2.1.2). Catalysed by transaldolase: Q786_00030, Q786_12220.
(8) D-Erythrose 4-phosphate + D-Xylulose 5-phosphate <=> D-Fructose 6-phosphate + D-Glyceraldehyde 3-phosphate. D-Fructose 6-phosphate + D-Glyceraldehyde 3-phosphate <=> D-Erythrose 4-phosphate + D-Xylulose 5-phosphate (R01067, EC 2.2.1.1). Catalysed by transketolase: Q786_11545, Q786_11550, Q786_12225, Q786_14900.
(9) D-Fructose 6-phosphate <=> alpha-D-Glucose 6-phosphate. alpha-D-Glucose 6-phosphate <=> D-Fructose 6-phosphate (R13199, EC 5.3.1.9). Catalysed by glucose-6-phosphate isomerase: pgi (Q786_20710).
(10) alpha-D-Glucose 6-phosphate <=> beta-D-Glucose 6-phosphate (R02739, EC 5.1.3.15, 5.3.1.9). Catalysed by glucose-6-phosphate 1-epimerase: Q786_08810; glucose-6-phosphate isomerase: pgi.

Reaction sequence 5:
(1) Acetyl-CoA + Oxaloacetate <=> Citrate. Citrate + CoA <=> Acetyl-CoA + H2O + Oxaloacetate (R00351, EC 2.3.3.1, 2.3.3.5). Catalysed by citrate synthase: gltA (Q786_03535); 2-methylcitrate synthase: Q786_01810.
(2) Citrate <=> Isocitrate. Citrate <=> cis-Aconitate + H2O (R01325, EC 4.2.1.3). Catalysed by aconitate hydratase: Q786_06635; aconitate hydratase 2 / 2-methylisocitrate dehydratase: Q786_00805. Then: Isocitrate <=> cis-Aconitate + H2O (R01900, EC 4.2.1.3). Catalysed by aconitate hydratase: Q786_06635; aconitate hydratase 2 / 2-methylisocitrate dehydratase: Q786_00805. Alternatively: Citrate <=> Isocitrate (R01324, EC 4.2.1.3). Catalysed by aconitate hydratase: Q786_06635; aconitate hydratase 2 / 2-methylisocitrate dehydratase: Q786_00805.
(3) Isocitrate <=> 2-Oxoglutarate. Isocitrate + NADP+ <=> Oxalosuccinate + NADPH + H+ (R01899, EC 1.1.1.42). Catalysed by isocitrate dehydrogenase: Q786_09070. Then: Oxalosuccinate <=> 2-Oxoglutarate + CO2 (R00268, EC 1.1.1.42). Catalysed by isocitrate dehydrogenase: Q786_09070. Alternatively: Isocitrate + NADP+ <=> 2-Oxoglutarate + CO2 + NADPH + H+ (R00267, EC 1.1.1.42). Catalysed by isocitrate dehydrogenase: Q786_09070.
(4) 2-Oxoglutarate + Enzyme N6-(lipoyl)lysine => [Dihydrolipoyllysine-residue succinyltransferase] S-succinyldihydrolipoyllysine. 2-Oxoglutarate + Thiamin diphosphate <=> 3-Carboxy-1-hydroxypropyl-ThPP + CO2 (R00621, EC 1.2.4.2). Catalysed by 2-oxoglutarate dehydrogenase E1 component: Q786_03560. Then: 3-Carboxy-1-hydroxypropyl-ThPP + Enzyme N6-(lipoyl)lysine <=> [Dihydrolipoyllysine-residue succinyltransferase] S-succinyldihydrolipoyllysine + Thiamin diphosphate (R03316, EC 1.2.4.2). Catalysed by 2-oxoglutarate dehydrogenase E1 component: Q786_03560. Alternatively: 2-Oxoglutarate + Enzyme N6-(lipoyl)lysine <=> [Dihydrolipoyllysine-residue succinyltransferase] S-succinyldihydrolipoyllysine + CO2 (R01700, EC 1.2.4.2). Catalysed by 2-oxoglutarate dehydrogenase E1 component: Q786_03560.
(5) [Dihydrolipoyllysine-residue succinyltransferase] S-succinyldihydrolipoyllysine => Succinyl-CoA + Enzyme N6-(dihydrolipoyl)lysine. Succinyl-CoA + Enzyme N6-(dihydrolipoyl)lysine <=> CoA + [Dihydrolipoyllysine-residue succinyltransferase] S-succinyldihydrolipoyllysine (R02570, EC 2.3.1.61). Catalysed by 2-oxoglutarate dehydrogenase E2 component (dihydrolipoamide succinyltransferase): Q786_03565.
(6) Enzyme N6-(dihydrolipoyl)lysine <=> Enzyme N6-(lipoyl)lysine. Enzyme N6-(dihydrolipoyl)lysine + NAD+ <=> Enzyme N6-(lipoyl)lysine + NADH + H+ (R07618, EC 1.8.1.4). Catalysed by dihydrolipoyl dehydrogenase: Q786_00780.
(7) Succinyl-CoA <=> Succinate. ATP + Succinate + CoA <=> ADP + Orthophosphate + Succinyl-CoA (R00405, EC 6.2.1.5). Catalysed by succinyl-CoA synthetase alpha subunit: Q786_03575; succinyl-CoA synthetase beta subunit: sucC (Q786_03570).
(8) Succinate <=> Fumarate. Quinone + Succinate <=> Hydroquinone + Fumarate (R02164, EC 1.3.5.1). Catalysed by succinate dehydrogenase flavoprotein subunit: sdhA (Q786_03550); succinate dehydrogenase iron-sulfur subunit: sdhB (Q786_03555); succinate dehydrogenase cytochrome b subunit: sdhC (Q786_03540); succinate dehydrogenase membrane anchor subunit: sdhD (Q786_03545); succinate dehydrogenase flavoprotein subunit: Q786_21380; succinate dehydrogenase iron-sulfur subunit: Q786_21375; succinate dehydrogenase subunit C: Q786_21370; succinate dehydrogenase subunit D: Q786_21365.
(9) Fumarate <=> (S)-Malate. (S)-Malate <=> Fumarate + H2O (R01082, EC 4.2.1.2). Catalysed by fumarate hydratase D: Q786_08315; fumarate hydratase, class I: Q786_07910, Q786_21115; fumarate hydratase subunit alpha: Q786_03695; fumarate hydratase subunit beta: Q786_03690; fumarate hydratase, class II: fumC (Q786_07905).
(10) (S)-Malate <=> Oxaloacetate. (S)-Malate + NAD+ <=> Oxaloacetate + NADH + H+ (R00342, EC 1.1.1.37). Catalysed by malate dehydrogenase: Q786_16380.

Reaction sequence 6:
(1) Pyruvate <=> (S)-2-Acetolactate. (S)-2-Acetolactate + CO2 <=> 2 Pyruvate (R00226, EC 2.2.1.6). Catalysed by acetolactate synthase I/II/III large subunit: Q786_00580, Q786_18610, Q786_19110; acetolactate synthase I/III small subunit: ilvH (Q786_00585); acetolactate synthase II small subunit: ilvM (Q786_19115).
(2) (S)-2-Acetolactate <=> 3-Hydroxy-3-methyl-2-oxobutanoic acid (R05071, EC 1.1.1.86). Catalysed by ketol-acid reductoisomerase: Q786_19150.
(3) 3-Hydroxy-3-methyl-2-oxobutanoic acid => (R)-2,3-Dihydroxy-3-methylbutanoate. (R)-2,3-Dihydroxy-3-methylbutanoate + NADP+ <=> 3-Hydroxy-3-methyl-2-oxobutanoic acid + NADPH + H+ (R04440, EC 1.1.1.86). Catalysed by ketol-acid reductoisomerase: Q786_19150.
  Alternative to steps 2-3: (S)-2-Acetolactate => (R)-2,3-Dihydroxy-3-methylbutanoate. (R)-2,3-Dihydroxy-3-methylbutanoate + NADP+ <=> (S)-2-Acetolactate + NADPH + H+ (R04439, EC 1.1.1.86). Catalysed by ketol-acid reductoisomerase: Q786_19150.
(4) (R)-2,3-Dihydroxy-3-methylbutanoate <=> 3-Methyl-2-oxobutanoic acid. (R)-2,3-Dihydroxy-3-methylbutanoate <=> 3-Methyl-2-oxobutanoic acid + H2O (R04441, EC 4.2.1.9). Catalysed by dihydroxy-acid dehydratase: Q786_17230, Q786_19125.
(5) 3-Methyl-2-oxobutanoic acid <=> L-Valine. L-Valine + 2-Oxoglutarate <=> 3-Methyl-2-oxobutanoic acid + L-Glutamate (R01214, EC 2.6.1.42). Catalysed by branched-chain amino acid aminotransferase: Q786_19120.
(6) New starting compound: 2-Oxobutanoate <=> (S)-2-Aceto-2-hydroxybutanoate. Pyruvate + 2-Oxobutanoate <=> (S)-2-Aceto-2-hydroxybutanoate + CO2 (R08648, EC 2.2.1.6). Catalysed by acetolactate synthase I/II/III large subunit: Q786_00580, Q786_18610, Q786_19110; acetolactate synthase I/III small subunit: ilvH; acetolactate synthase II small subunit: ilvM.
(7) (S)-2-Aceto-2-hydroxybutanoate <=> (R)-3-Hydroxy-3-methyl-2-oxopentanoate (R05069, EC 1.1.1.86). Catalysed by ketol-acid reductoisomerase: Q786_19150.
(8) (R)-3-Hydroxy-3-methyl-2-oxopentanoate => (R)-2,3-Dihydroxy-3-methylpentanoate. (R)-2,3-Dihydroxy-3-methylpentanoate + NADP+ <=> (R)-3-Hydroxy-3-methyl-2-oxopentanoate + NADPH + H+ (R05068, EC 1.1.1.86). Catalysed by ketol-acid reductoisomerase: Q786_19150.
(9) (R)-2,3-Dihydroxy-3-methylpentanoate <=> (S)-3-Methyl-2-oxopentanoic acid. (R)-2,3-Dihydroxy-3-methylpentanoate <=> (S)-3-Methyl-2-oxopentanoic acid + H2O (R05070, EC 4.2.1.9). Catalysed by dihydroxy-acid dehydratase: Q786_17230, Q786_19125.
(10) (S)-3-Methyl-2-oxopentanoic acid <=> L-Isoleucine. L-Isoleucine + 2-Oxoglutarate <=> (S)-3-Methyl-2-oxopentanoic acid + L-Glutamate (R02199, EC 2.6.1.42). Catalysed by branched-chain amino acid aminotransferase: Q786_19120.

Reaction sequence 7:
(1) L-Glutamate <=> L-Glutamyl-tRNA(Glu). tRNA(Glu) + L-Glutamate + ATP <=> L-Glutamyl-tRNA(Glu) + Diphosphate + AMP (R05578, EC 6.1.1.17). Catalysed by glutamyl-tRNA synthetase: gltX (Q786_11930).
(2) L-Glutamyl-tRNA(Glu) <=> (S)-4-Amino-5-oxopentanoate. L-Glutamyl-tRNA(Glu) + NADPH + H+ <=> (S)-4-Amino-5-oxopentanoate + tRNA(Glu) + NADP+ (R04109, EC 1.2.1.70). Catalysed by glutamyl-tRNA reductase: hemA (Q786_06310).
(3) (S)-4-Amino-5-oxopentanoate <=> 5-Aminolevulinate. 5-Aminolevulinate <=> (S)-4-Amino-5-oxopentanoate (R02272, EC 5.4.3.8). Catalysed by glutamate-1-semialdehyde 2,1-aminomutase: Q786_01065.

This pathway is Metabolic pathways - Salmonella enterica subsp. enterica serovar Agona 24249.
KEGG pathway sens01100
Class: Pathway map
